One subsystem of Pseudomonas aeruginosa PA14 (Biobuilder-ai/coculture_Bmeg_Paer), a genome-scale metabolic model of Pseudomonas aeruginosa UCBPP-PA14: 58 reactions and 101 genes.
The model file names no subsystems; reactions are grouped by the subsystem or pathway that their identifiers have in BiGG, VMH, KEGG or MetaCyc, so a group may be only a fragment of its pathway.

1. Cuprous Oxidase (Cu+1), EC 1.16.3.-
   4 Cu+ + 4 H+ + O2 → 4 Cu2+ + 2 H2O  (periplasm)
   Genes: PA14_37790 and PA14_37810
   Rhea 30083, 30084; MetaNetX MNXR96948

2. Copper transport in via permease (no H+)
   Cu2+ [periplasm] → Cu2+ [cytosol]
   Genes: G_PA14_57990
   Rhea 28703, 28704; MetaNetX MNXR96951

3. Copper (Cu+2) ABC transporter (periplasm), EC 3.6.3.4, 3.6.3.-, 3.6.3.54
   ATP [cytosol] + Cu2+ [cytosol] + H2O [cytosol] → ADP [cytosol] + H+ [cytosol] + Phosphate [cytosol] + Cu2+ [periplasm]
   Genes: PA14_13170
   Rhea 10376, 10377; MetaNetX MNXR96950

4. Enterochelin Esterase, EC 3.1.1.-
   Enterochelin + 3 H2O → 3 2,3-dihydroxybenzoylserine + 3 H+  (periplasm)
   Genes: PA14_32905 or PA14_29340
   Rhea 28020, 28021; MetaNetX MNXR97934

5. Enterochelin Esterase (Fe containing)
   Fe-enterobactin + 3 H2O → 3 2,3-dihydroxybenzoylserine + Fe3+ + 3 H+  (periplasm)
   Genes: PA14_32905 or PA14_29340
   Rhea 30113, 30114; MetaNetX MNXR97935

6. Iron (III) transport via ABC system (periplasm to cytoplasm), EC 3.6.3.30
   ATP [cytosol] + H2O [cytosol] + Fe3+ [periplasm] → ADP [cytosol] + Fe3+ [cytosol] + H+ [cytosol] + Phosphate [cytosol]
   Genes: (PA14_62000 and PA14_62010 and PA14_18600) or (PA14_68900 and PA14_68890 and PA14_18600)
   Rhea 12332, 12333; MetaNetX MNXR99525

7. FMNH2-dependent monooxygenase, EC 1.14.14.5
   Reduced FMN + Isethionic acid + O2 → FMN + Glycolaldehyde + H+ + H2O + Sulfite  (cytosol)
   Genes: PA14_19560 or PA14_12710 or PA14_30490
   Rhea 29715, 29716; MetaNetX MNXR99485

8. FMNH2-dependent monooxygenase (methanesulfonate), EC 1.14.14.5, 1.14.14.34
   Reduced FMN + Methanesulfonate + O2 → Formaldehyde + FMN + H+ + H2O + Sulfite  (cytosol)
   Genes: PA14_19560 or PA14_34190
   Rhea 29307, 29308; KEGG R10206; MetaNetX MNXR99487

9. FMNH2-dependent monooxygenase (ethanesulfonate), EC 1.14.14.5
   Ethanesulfonate + Reduced FMN + O2 → Acetaldehyde + FMN + H+ + H2O + Sulfite  (cytosol)
   Genes: PA14_19560 or PA14_34190
   Rhea 29727, 29728; MetaNetX MNXR99489

10. FMNH2-dependent monooxygenase (butanesulfonate), EC 1.14.14.5
   Butanesulfonate + Reduced FMN + O2 → Butanal + FMN + H+ + H2O + Sulfite  (cytosol)
   Genes: PA14_19560 or PA14_34190
   MetaNetX MNXR99491

11. FMNH2-dependent monooxygenase (sulfoacetate), EC 1.14.14.5
   Reduced FMN + O2 + Sulfoacetate → FMN + Glyoxylate + H+ + H2O + Sulfite  (cytosol)
   Genes: PA14_19560 or PA14_34190
   Rhea 29311, 29312; MetaNetX MNXR99495

12. Iron transport from ferric-dicitrate via ABC system (periplasm), EC 3.6.3.34
   ATP [cytosol] + H2O [cytosol] + Fe(III)dicitrate [periplasm] → ADP [cytosol] + 2 Citrate [cytosol] + Fe3+ [cytosol] + H+ [cytosol] + Phosphate [cytosol]
   Genes: (PA14_55000 and PA14_55020 and PA14_55030 and PA14_55040) or (PA14_26360 and PA14_26400 and PA14_26390)
   MetaNetX MNXR99508

13. Ferric 2,3-dihydroxybenzoylserine transport via ABC system (periplasm), EC 3.6.3.34
   ATP [cytosol] + H2O [cytosol] + Ferric 2,3-dihydroxybenzoylserine [periplasm] → ADP [cytosol] + Ferric 2,3-dihydroxybenzoylserine [cytosol] + H+ [cytosol] + Phosphate [cytosol]
   Genes: PA14_10160 and PA14_10170 and PA14_10140 and PA14_10180
   MetaNetX MNXR99511

14. Release of Fe(III) from ferric 2,3-dihydroxybenzoylserine
   Ferric 2,3-dihydroxybenzoylserine → 2,3-dihydroxybenzoylserine + Fe3+  (cytosol)
   MetaNetX MNXR99510

15. Fe-enterobactin transport via ABC system (periplasm), EC 3.6.3.34
   ATP [cytosol] + H2O [cytosol] + Fe-enterobactin [periplasm] → ADP [cytosol] + Fe-enterobactin [cytosol] + H+ [cytosol] + Phosphate [cytosol]
   Genes: PA14_10170 and PA14_10180 and PA14_10160 and PA14_10140
   MetaNetX MNXR99546

16. Enterochelin transport (secretion periplasm)
   Enterochelin [periplasm] + H+ [periplasm] → H+ [cytosol] + Enterochelin [extracellular space]
   Genes: PA14_65750
   MetaNetX MNXR99548

17. Enterobactin Fe(III) binding (spontaneous)
   Enterochelin + Fe3+ → Fe-enterobactin  (extracellular space)
   Genes: PA_s0001
   MetaNetX MNXR99547

18. Mercury (Hg+2) transport out via proton antiport (periplasm)
   Hg2+ [cytosol] + H+ [periplasm] → H+ [cytosol] + Hg2+ [periplasm]
   Genes: PA14_12610
   MetaNetX MNXR100624

19. Magnesium (+2) transport in via diffusion
   Magnesium [periplasm] → Magnesium [cytosol]
   Genes: PA14_52460 or PA14_69570 or PA14_12300 or PA14_45970
   Rhea 29827, 29828; MetaNetX MNXR101507

20. Magnesium (Mg+2) ABC transporter (ubtake, periplasm), EC 3.6.3.2
   ATP [cytosol] + H2O [cytosol] + Magnesium [periplasm] → ADP [cytosol] + H+ [cytosol] + Magnesium [cytosol] + Phosphate [cytosol]
   Genes: PA14_63800
   Rhea 10260, 10261; MetaNetX MNXR101505

21. Molybdate transport via ABC system (periplasm), EC 3.6.3.29
   ATP [cytosol] + H2O [cytosol] + Molybdate [periplasm] → ADP [cytosol] + H+ [cytosol] + Molybdate [cytosol] + Phosphate [cytosol]
   Genes: PA14_40390 and PA14_40410 and PA14_40420
   Rhea 22020, 22021; MetaNetX MNXR101689

22. Sodium proton antiporter (H:NA is 1.5) (periplasm)
   2 Sodium [cytosol] + 3 H+ [periplasm] → 3 H+ [cytosol] + 2 Sodium [periplasm]
   Genes: PA14_41000
   Rhea 29250, 29247; MetaNetX MNXR101914

23. Sodium transport out via proton antiport (cytoplasm to periplasm)
   Sodium [cytosol] + H+ [periplasm] → H+ [cytosol] + Sodium [periplasm]
   Genes: PA14_36960 or PA14_13620 or PA14_16030 or PA14_17010
   Rhea 29419, 29420; MetaNetX MNXR101803

24. Ammonia reversible transport (periplasm)
   Ammonium [periplasm] ⇌ Ammonium [cytosol]
   Genes: PA14_69795 or PA14_24780
   Rhea 28747, 28748; MetaNetX MNXR101950

25. NO transport (diffusion)
   Nitric oxide [periplasm] ⇌ Nitric oxide [cytosol]
   Genes: unknown gene
   MetaNetX MNXR101998

26. O2 transport via diffusion (periplasm)
   O2 [periplasm] ⇌ O2 [cytosol]
   Genes: PA_s0001
   MetaNetX MNXR102090

27. Phosphate reversible transport via symport (periplasm)
   H+ [periplasm] + Phosphate [periplasm] ⇌ H+ [cytosol] + Phosphate [cytosol]
   Genes: PA14_55770 or PA14_05870 or PA14_68780
   Rhea 29939, 29940; MetaNetX MNXR102872

28. Phosphate transport via ABC system (uptake, periplasm), EC 3.6.3.27
   ATP [cytosol] + H2O [cytosol] + Phosphate [periplasm] → ADP [cytosol] + H+ [cytosol] + 2 Phosphate [cytosol]
   Genes: PA14_70830 and PA14_70810 and PA14_70850 and PA14_70860
   Rhea 24440, 24441; MetaNetX MNXR102870

29. Salmochelin S4 Fe III transport via ABC system periplasm, EC 3.6.3.34
   ATP [cytosol] + H2O [cytosol] + Salmochelin-S4-Fe-III [periplasm] → ADP [cytosol] + H+ [cytosol] + Phosphate [cytosol] + Salmochelin-S4-Fe-III [cytosol]
   Genes: PA14_10170 and PA14_10180 and PA14_10160 and PA14_10140
   MetaNetX MNXR104256

30. Salmochelin S4 Fe III reduction Fe III unloading
   Reduced riboflavin + 2 Salmochelin-S4-Fe-III → 2 Fe2+ + 2 H+ + Riboflavin + 2 Salmochelin-S4  (cytosol)
   MetaNetX MNXR104255

31. Iron (Fe+2) transport out via proton antiport (periplasm)
   Fe2+ [cytosol] + H+ [periplasm] → H+ [cytosol] + Fe2+ [periplasm]
   Genes: PA14_12610
   Rhea 29440, 29441; MetaNetX MNXR99506

32. Iron (+2) transport in via permease (no H+)
   Fe2+ [periplasm] → Fe2+ [cytosol]
   Genes: PA14_69300
   Rhea 28486, 28487; MetaNetX MNXR99505

33. Ferroxidase, EC 1.16.3.1
   4 Fe2+ + 4 H+ + O2 → 4 Fe3+ + 2 H2O  (periplasm)
   Genes: PA14_18670
   Rhea 11148, 11149; KEGG R00078; MetaNetX MNXR99561

34. Salmochelin S4 transport secretion periplasm
   H+ [periplasm] + Salmochelin-S4 [periplasm] → H+ [cytosol] + Salmochelin-S4 [extracellular space]
   MetaNetX MNXR104261

35. Sulfate transport via ABC system (periplasm), EC 3.6.3.25
   ATP [cytosol] + H2O [cytosol] + Sulfate [periplasm] → ADP [cytosol] + H+ [cytosol] + Phosphate [cytosol] + Sulfate [cytosol]
   Genes: (PA14_03650 and PA14_03700 and PA14_03680 and PA14_03670) or (PA14_03650 and PA14_03680 and PA14_03670 and PA14_45110)
   Rhea 10192, 10193; MetaNetX MNXR104655

36. Thiosulfate transport via ABC system (periplasm), EC 3.6.3.25
   ATP [cytosol] + H2O [cytosol] + Thiosulfate [periplasm] → ADP [cytosol] + H+ [cytosol] + Phosphate [cytosol] + Thiosulfate [cytosol]
   Genes: (PA14_03650 and PA14_03700 and PA14_03680 and PA14_03670) or (PA14_03650 and PA14_03680 and PA14_03670 and PA14_45110)
   Rhea 29871, 29872; MetaNetX MNXR104964

37. Arsenate reductase, EC 1.20.4.1
   Arsenate + 2 Reduced glutathione → Arsenite + Oxidized glutathione + H2O  (cytosol)
   Genes: PA14_51980 or PA14_35100
   MetaNetX MNXR96113

38. Mercury (Hg+2) ABC transporter (periplasm), EC 3.6.3.3, 3.6.3.5
   ATP [cytosol] + H2O [cytosol] + Hg2+ [cytosol] → ADP [cytosol] + H+ [cytosol] + Phosphate [cytosol] + Hg2+ [periplasm]
   Genes: PA14_16660
   MetaNetX MNXR100623

39. Cadmium (Cd+2) ABC transporter (periplasm), EC 3.6.3.46, 3.6.3.3, 3.6.3.5
   ATP [cytosol] + Cadmium [cytosol] + H2O [cytosol] → ADP [cytosol] + H+ [cytosol] + Phosphate [cytosol] + Cadmium [periplasm]
   Genes: PA14_16660
   Rhea 12132, 12133; MetaNetX MNXR96495

40. Cadmium (+2) transport in via permease (no H+)
   Cadmium [periplasm] → Cadmium [cytosol]
   Genes: G_PA14_57990
   Rhea 28707, 28708; MetaNetX MNXR96499

41. Cadmium (Cd+2) transport out via proton antiport (periplasm)
   Cadmium [cytosol] + H+ [periplasm] → H+ [cytosol] + Cadmium [periplasm]
   Genes: (PA14_31010 and PA14_31030 and PA14_31040) or (PA14_31990 and PA14_31970)
   Rhea 28739, 28740; MetaNetX MNXR96497

42. Cobalt (Co+2) transport out via proton antiport (periplasm)
   Co2+ [cytosol] + H+ [periplasm] → H+ [cytosol] + Co2+ [periplasm]
   Genes: (PA14_31010 and PA14_31030 and PA14_31040) or (PA14_31990 and PA14_31970)
   MetaNetX MNXR96820

43. Cobalt transport in via permease (no H+)
   Co2+ [periplasm] → Co2+ [cytosol]
   Genes: PA14_12300 or PA14_69570
   Rhea 28580, 28581; MetaNetX MNXR96821

44. Cobalt (Co+2) ABC transporter (periplasm), EC 3.6.3.3, 3.6.3.5
   ATP [cytosol] + Co2+ [cytosol] + H2O [cytosol] → ADP [cytosol] + H+ [cytosol] + Phosphate [cytosol] + Co2+ [periplasm]
   Genes: PA14_16660
   Rhea 32779, 32780; MetaNetX MNXR96819

45. Potassium ABC transporter (periplasm), EC 3.6.3.12, 3.6.3.10
   ATP [cytosol] + H2O [cytosol] + Potassium [periplasm] → ADP [cytosol] + H+ [cytosol] + Potassium [cytosol] + Phosphate [cytosol]
   Genes: PA14_43400 and PA14_43380 and PA14_43370 and PA14_43405
   Rhea 16777, 16778; MetaNetX MNXR100657

46. Potassium transport out via proton antiport (periplasm)
   Potassium [cytosol] + H+ [periplasm] → H+ [cytosol] + Potassium [periplasm]
   Genes: PA14_48700 or PA14_66380 or PA14_72800 or PA14_72940 or (PA14_50730 and PA14_50720 and PA14_50710 and PA14_50700 and PA14_50690 and PA14_50680)
   Rhea 29470, 29467; MetaNetX MNXR100939

47. Potassium transport in via proton symport (periplasm)
   H+ [periplasm] + Potassium [periplasm] → H+ [cytosol] + Potassium [cytosol]
   Genes: PA14_52400 or (PA14_00170 and PA14_40470) or (PA14_00170 and PA14_22690) or PA14_46240 or PA14_67630 or PA14_65040
   Rhea 28490, 28491; MetaNetX MNXR100951

48. Manganese (Mn+2) transport out via proton antiport (periplasm)
   Mn2+ [cytosol] + H+ [periplasm] → H+ [cytosol] + Mn2+ [periplasm]
   Genes: PA14_05200 or PA14_12610 or PA14_47430
   MetaNetX MNXR101669

49. Manganese Mn2 transport via ABC system periplasm, EC 3.6.3.35, 3.6.3.-
   ATP [cytosol] + H2O [cytosol] + Mn2+ [periplasm] → ADP [cytosol] + H+ [cytosol] + Mn2+ [cytosol] + Phosphate [cytosol]
   Genes: PA14_33560 and PA14_33540 and PA14_33550
   Rhea 17365, 17366; MetaNetX MNXR101680

50. Nickle (Ni+2) transport out via proton antiport (periplasm)
   Nickel [cytosol] + H+ [periplasm] → H+ [cytosol] + Nickel [periplasm]
   Genes: PA14_05200 or PA14_12610 or PA14_47430
   MetaNetX MNXR101956

51. Nickel (+2) transport in via permease (no H+)
   Nickel [periplasm] → Nickel [cytosol]
   Genes: PA14_69570
   Rhea 29831, 29832; MetaNetX MNXR101958

52. Nickel transport via ABC system (uptake, periplasm), EC 3.6.3.24
   ATP [cytosol] + H2O [cytosol] + Nickel [periplasm] → ADP [cytosol] + H+ [cytosol] + Nickel [cytosol] + Phosphate [cytosol]
   Genes: G_PA14_25020 or G_PA14_63800
   Rhea 15558, 15559; MetaNetX MNXR101959

53. Zinc (Zn+2) ABC transporter, efflux (periplasm), EC 3.6.3.5, 3.6.3.3
   ATP [cytosol] + H2O [cytosol] + Zinc [cytosol] → ADP [cytosol] + H+ [cytosol] + Phosphate [cytosol] + Zinc [periplasm]
   Genes: PA14_16660
   Rhea 20621, 20622; MetaNetX MNXR105277

54. Zinc transport in via permease (no H+)
   Zinc [periplasm] → Zinc [cytosol]
   Genes: PA14_57990
   Rhea 29351, 29352; MetaNetX MNXR105280

55. Zinc (Zn+2) transport out via proton antiport (periplasm)
   Zinc [cytosol] + H+ [periplasm] → H+ [cytosol] + Zinc [periplasm]
   Genes: (PA14_31010 and PA14_31030 and PA14_31040) or (PA14_31990 and PA14_31970)
   Rhea 28839, 28840; MetaNetX MNXR105278

56. Zinc (Zn+2) transport via ABC system (periplasm), EC 3.6.3.5, 3.6.3.-
   ATP [cytosol] + H2O [cytosol] + Zinc [periplasm] → ADP [cytosol] + H+ [cytosol] + Phosphate [cytosol] + Zinc [cytosol]
   Genes: (PA14_72550 and PA14_72590 and PA14_72580) or (PA14_33560 and PA14_33550 and PA14_33540)
   Rhea 29795, 29796; MetaNetX MNXR105281

57. Nitrite transport in via proton symport, reversible (periplasm)
   H+ [periplasm] + Nitrite [periplasm] ⇌ H+ [cytosol] + Nitrite [cytosol]
   Genes: PA14_28170 or PA14_41510
   MetaNetX MNXR101984

58. Nitrate transport in via nitrite antiport (periplasm)
   Nitrite [cytosol] + Nitrate [periplasm] → Nitrite [periplasm] + Nitrate [cytosol]
   Genes: PA14_13770
   Rhea 28743, 28744; MetaNetX MNXR101995

Genes: PA14_16660, PA14_31010, PA14_31030, PA14_31040, PA14_31990, PA14_31970, G_PA14_57990, PA14_12300, PA14_69570, PA14_37790, PA14_37810, PA14_13170, PA14_32905, PA14_29340, PA14_19560, PA14_12710, PA14_30490, PA14_34190, PA14_12610, PA14_69300, PA14_62000, PA14_62010, PA14_18600, PA14_68900, PA14_68890, PA14_55000, PA14_55020, PA14_55030, PA14_55040, PA14_26360, PA14_26400, PA14_26390, PA14_10160, PA14_10170, PA14_10140, PA14_10180, PA14_65750, PA14_18670, PA14_43400, PA14_43380, PA14_43370, PA14_43405, PA14_48700, PA14_66380, PA14_72800, PA14_72940, PA14_50730, PA14_50720, PA14_50710, PA14_50700, PA14_50690, PA14_50680, PA14_52460, PA14_45970, PA14_63800, PA14_05200, PA14_47430, PA14_33560, PA14_33540, PA14_33550, PA14_40390, PA14_40410, PA14_40420, PA14_41000, PA14_36960, PA14_13620, PA14_16030, PA14_17010, PA14_69795, PA14_24780, G_PA14_25020, G_PA14_63800, PA_s0001, PA14_55770, PA14_05870, PA14_68780, PA14_70830, PA14_70810, PA14_70850, PA14_70860, PA14_03650, PA14_03700, PA14_03680, PA14_03670, PA14_45110, PA14_57990, PA14_72550, PA14_72590, PA14_72580, PA14_51980, PA14_35100, PA14_52400, PA14_00170, PA14_40470, PA14_22690, PA14_46240, PA14_67630, PA14_65040, PA14_28170, PA14_41510, PA14_13770

Subsystem: Inorganic Ion Transport and Metabolism